One subsystem of AGORA2 Helicobacter pylori Hp H 11, a genome-scale metabolic model of Helicobacter pylori Hp H 11, version 2.01: 19 reactions and 8 genes.
Reactions are grouped by the subsystem they have in other AGORA2 strains.

1. S-adenosylmethione:2-demthylmenaquinone methyltransferase (menaquinone 8)
   2-Demethylmenaquinone 8 + S-Adenosyl-L-methionine ⇌ S-Adenosyl-L-homocysteine + H+ + Menaquinone 8  (cytoplasm)
   Genes: 992064.3.90.peg

2. Chorismate dehydratase
   chorismate → 3-[(1-Carboxyvinyl)oxy]benzoate + H2O  (cytoplasm)
   Genes: 992064.3.980.peg

3. Aminodeoxyfutalosine synthase
   3-[(1-Carboxyvinyl)oxy]benzoate + S-Adenosyl-L-methionine + H2O → 6-Amino-6-deoxyfutalosine + Bicarbonate + L-methionine  (cytoplasm)
   Genes: 992064.3.849.peg

4. Aminodeoxyfutalosine deaminase
   6-Amino-6-deoxyfutalosine + H2O → Futalosinate + Ammonium  (cytoplasm)
   Genes: 992064.3.328.peg

5. Futalosine hydrolase
   Futalosinate + H2O → Dehypoxanthine futalosinate + Hypoxanthine  (cytoplasm)
   Genes: 992064.3.328.peg

6. Dehypoxanthine futalosine:S-adenosyl-L-methionine oxidoreductase (cyclizing)
   S-Adenosyl-L-methionine + Dehypoxanthine futalosinate → Cyclic dehypoxanthine futalosine + 5-Deoxyadenosine + H+ + L-methionine  (cytoplasm)
   Genes: 992064.3.851.peg

7. 1,4-dihydroxy-6-naphthoate synthase (predicted reaction)
   Cyclic dehypoxanthine futalosine → 1,4-dihydroxy-6-naphthoate + D-Glyceraldehyde  (cytoplasm)
   Genes: 992064.3.394.peg

8. 1,4-dihydroxy-6-naphthoate octaprenyltransferase (predicted reaction)
   1,4-dihydroxy-6-naphthoate + H+ + all-trans-Octaprenyl diphosphate → 2-Demethylmenaquinol 8 + CO2 + Diphosphate  (cytoplasm)
   Genes: 992064.3.639.peg or 992064.3.1614.peg

9. S-adenosylmethione:2-demthylmenaquinole methyltransferase (menaquinone 8), EC 2.1.1.163
   2-Demethylmenaquinol 8 + S-Adenosyl-L-methionine → S-Adenosyl-L-homocysteine + H+ + Menaquinol 8  (cytoplasm)

10. Aminodeoxyfutalosine nucleosidase
   6-Amino-6-deoxyfutalosine + H2O → Adenine + Dehypoxanthine futalosinate + H+  (cytoplasm)
   Genes: 992064.3.328.peg

11. Chorismate pyruvate lyase, EC 4.1.3.40
   chorismate → 4-hydroxybenzoate + Pyruvate  (cytoplasm)

12. Hydroxybenzoate octaprenyltransferase, EC 2.5.1.39
   4-hydroxybenzoate + all-trans-Octaprenyl diphosphate → 3-Octaprenyl-4-hydroxybenzoate + Diphosphate  (cytoplasm)

13. Octaprenyl-hydroxybenzoate decarboxylase, EC 4.1.1.-
   3-Octaprenyl-4-hydroxybenzoate + H+ → 2-Octaprenylphenol + CO2  (cytoplasm)

14. 2-Octaprenylphenol hydroxylase (anaerobic)
   2-Octaprenylphenol + 2 ATP + 3 H2O + NAD+ → 2-Octaprenyl-6-hydroxyphenol + 2 ADP + 3 H+ + NADH + 2 phosphate  (cytoplasm)

15. 2-octaprenyl-6-hydroxyphenol methylase, EC 2.1.1.222, 2.1.1.64
   2-Octaprenyl-6-hydroxyphenol + S-Adenosyl-L-methionine → 2-Octaprenyl-6-methoxyphenol + S-Adenosyl-L-homocysteine + H+  (cytoplasm)

16. 2-octaprenyl-6-methoxyphenol hydroxylase (anaerobic), EC 1.14.13.-
   2-Octaprenyl-6-methoxyphenol + 2 ATP + 3 H2O + NAD+ → 2-Octaprenyl-6-methoxy-1,4-benzoquinol + 2 ADP + 3 H+ + NADH + 2 phosphate  (cytoplasm)

17. 2-Octaprenyl-6-methoxy-benzoquinol methylase, EC 2.1.1.201
   2-Octaprenyl-6-methoxy-1,4-benzoquinol + S-Adenosyl-L-methionine → 2-Octaprenyl-3-methyl-6-methoxy- 1,4-benzoquinol + S-Adenosyl-L-homocysteine + H+  (cytoplasm)

18. 2-Octaprenyl-3-methyl-6-methoxy-1,4-benzoquinol hydroxylase (anaerobic), EC 1.14.13.-
   2-Octaprenyl-3-methyl-6-methoxy- 1,4-benzoquinol + 2 ATP + 3 H2O + NAD+ → 2-Octaprenyl-3-methyl-5-hydroxy-6-methoxy-1,4-benzoquinol + 2 ADP + 3 H+ + NADH + 2 phosphate  (cytoplasm)

19. 3-Dimethylubiquinonol 3-methyltransferase, EC 2.1.1.64
   2-Octaprenyl-3-methyl-5-hydroxy-6-methoxy-1,4-benzoquinol + S-Adenosyl-L-methionine → S-Adenosyl-L-homocysteine + H+ + Ubiquinol-8  (cytoplasm)

Genes: 992064.3.328.peg, 992064.3.849.peg, 992064.3.90.peg, 992064.3.980.peg, 992064.3.639.peg, 992064.3.1614.peg, 992064.3.394.peg, 992064.3.851.peg

Subsystem: Ubiquinone and other terpenoid-quinone biosynthesis